Lactobacillus rhamnosus strain ASCC 290 (Tjmoutinho/Lactobacillus): Vitamin B6 metabolism
Organism: Lacticaseibacillus rhamnosus
6 reactions and 4 genes.
The model file names no subsystems; reactions are grouped by the subsystem or pathway that their identifiers have in BiGG, VMH, KEGG or MetaCyc, so a group may be only a fragment of its pathway.

- H2O + NAD + D-Erythrose4-phosphate → NADH + 2 H+ + 4-Phosphoerythronate in the cytosol. D-erythrose 4-phosphate:NAD+ oxidoreductase (EC 1.2.1.72), encoded by 47715_._129_._peg_._724.
- ATP + Pyridoxal ⇌ ADP + Pyridoxal phosphate + H+ in the cytosol. ATP:pyridoxal 5'-phosphotransferase (EC 2.7.1.35), encoded by 47715_._129_._peg_._393 or 47715_._129_._peg_._1913.
- H2O + 4-(Phosphonooxy)-threonine → Phosphate + 4-Hydroxy-L-threonine in the cytosol. O-Phospho-4-hydroxy-L-threonine phospho-lyase (adding water) (EC 4.2.3.1), encoded by 47715_._129_._peg_._1914.
- ATP + Pyridoxol ⇌ ADP + H+ + Pyridoxine phosphate in the cytosol. ATP:pyridoxine 5'-phosphotransferase (EC 2.7.1.-, 2.7.1.35), encoded by 47715_._129_._peg_._393 or 47715_._129_._peg_._1913.
- ATP + PM ⇌ ADP + H+ + Pyridoxamine phosphate in the cytosol. ATP:pyridoxal 5'-phosphotransferase (EC 2.7.1.35), encoded by 47715_._129_._peg_._393 or 47715_._129_._peg_._1913.
- L-Glutamine + Glyceraldehyde3-phosphate + D-Ribulose5-phosphate → 3 H2O + Phosphate + Pyridoxal phosphate + L-Glutamate + H+ in the cytosol. Pyridoxal 5-phosphate synthase, no gene assigned.